panMegasphaera_elsdenii (korem-lab/pymgpipe): Reactions with no subsystem
Organism: Megasphaera elsdenii
4 reactions.

reaction | equation | compartment | EC | gene rule | PMID
ATP synthase (four protons for one ATP), periplasmatic | ADP [cytosol] + 4 proton [periplasm] + hydrogenphosphate [cytosol] → ATP [cytosol] + Water [cytosol] + 3 proton [cytosol] | several | - | - | -
formate dehydrogenase (quinone-8: 2 protons), periplasmatic | Formate [cytosol] + 3 proton [cytosol] + Ubiquinone-8 [cytosol] → Carbon dioxide [cytosol] + 2 proton [periplasm] + Ubiquinol-8 [cytosol] | several | - | - | -
hydrogen:ferredoxin oxidoreductase | Reduced ferredoxin → Oxidized ferredoxin + Hydrogen | cytosol | - | - | -
biomass370 | 0.0030965 10-Formyltetrahydrofolate + 0.0030965 2-Demethylmenaquinone 8 + 0.0030965 5-Methyltetrahydrofolate + 0.0030965 acyl carrier protein + 0.025011 Peptidoglycan polymer (n subunits) + 0.0030965 Adenosylcobalamin + 0.42793 L-alanine + 0.0030965 S-Adenosyl-L-methionine + 0.2467 L-arginine + 0.20083 L-asparagine + 0.20083 L-aspartate + 40.1102 ATP + 0.0030965 calcium(2+) + 0.0030965 Chloride + 0.010648 cardiolipin (tetraoctadecanoyl, n-C18:0) + 0.010648 cardiolipin (14-methyl-hexadecanoyl, anteiso-C17) + 0.010648 cardiolipin (15-methyl-hexadecanoyl, iso-C17) + 0.0030965 Coenzyme A + 0.0030965 Co2+ + 0.025011 core oligosaccharide lipid A + 0.084104 CTP + 0.0030965 Cu2+ + 0.076146 L-cysteine + 0.015191 dATP + 0.016849 dCTP + 0.016849 dGTP + DNA replication + 0.02504 dTDP-L-rhamnose + 0.015191 dTTP + 0.0030965 Flavin adenine dinucleotide oxidized + 0.0030965 Fe2+ + 0.0030965 Fe3+ + 0.21909 L-glutamine + 0.21909 L-glutamate + 0.50987 Glycine + 0.0030965 Reduced glutathione + 0.13541 GTP + 35.5403 Water + 0.079264 L-histidine + 0.2418 L-isoleucine + 0.0030965 potassium + 0.02504 KDO(2)-lipid IV(A) with laurate + 0.37539 L-leucine + 0.28544 L-lysine + 0.1278 L-methionine + 0.0030965 magnesium + 0.0030965 Mn2+ + 0.0030965 Menaquinone 8 + 0.0030965 Nicotinamide adenine dinucleotide + 0.0030965 Nicotinamide adenine dinucleotide phosphate + 0.010648 phosphatidylethanolamine (dioctadecanoyl, n-C18:0) + 0.010648 Phosphatidylethanolamine (14-methyl-hexadecanoyl, anteiso-C17) + 0.010648 Phosphatidylethanolamine (15-methyl-hexadecanoyl, iso-C17) + 0.010648 Phosphatidylglycerol (dioctadecanoyl, n-C18:0) + 0.010648 Phosphatidylglycerol (14-methyl-hexadecanoyl, anteiso-C17) + 0.010648 Phosphatidylglycerol (15-methyl-hexadecanoyl, iso-C17) + 0.15452 L-phenylalanine + 0.0030965 Protoheme + 0.18435 L-proline + Protein biosynthesis + 0.0030965 Putrescine + 0.0030965 Pyridoxal 5-phosphate + 0.0030965 Ubiquinone-8 + 0.0030965 Riboflavin + RNA transcription + 0.17946 L-serine + 0.0030965 Siroheme + 0.0030965 sulfate + 0.0030965 Spermidine + 0.0030965 5,6,7,8-Tetrahydrofolate + 0.0030965 Thiamine diphosphate + 0.21107 L-threonine + 0.047202 L-tryptophan + 0.12068 L-tyrosine + 0.025011 Undecaprenyl diphosphate + 0.090832 UTP + 0.35223 L-valine + 0.0030965 Zinc → 0.025011 Peptidoglycan polymer (n-1 subunits) + 40 ADP + 0.0030965 apoprotein + Produced biomass + 0.0030965 Cobinamide + 0.0030965 5,6-Dimethylbenzimidazole + 40 proton + 39.9969 hydrogenphosphate + 0.4846 Diphosphate | cytosol | - | - | -